A KEGG organism pathway
Organism: Flavobacterium sp. SLB02 (Prokaryotes > Bacteria > Bacteroidota > Flavobacterium)
Genes are placed on KEGG's reference pathway by orthology. The organism may not use every step.
Only part of this genome's gene assignments is listed here.

Genes
- ligA (GIY83_11420): DNA ligase (NAD+) [K01972; EC 6.5.1.2]
- dnaE (GIY83_14805): DNA polymerase III subunit alpha [K02337; EC 2.7.7.7]
- dnaE (GIY83_18380): DNA polymerase III subunit alpha [K02337; EC 2.7.7.7]
- holA (GIY83_08535): DNA polymerase III subunit delta [K02340; EC 2.7.7.7]
- dnaX (GIY83_03370): DNA polymerase III subunit gamma/tau [K02343; EC 2.7.7.7]
- ssb (GIY83_17215): single-strand DNA-binding protein [K03111]
- ssb (GIY83_20445): single-strand DNA-binding protein [K03111]
- mutS (GIY83_16260): DNA mismatch repair protein MutS [K03555]
- mutL (GIY83_23715): DNA mismatch repair protein MutL [K03572]
- xseA (GIY83_04775): exodeoxyribonuclease VII large subunit [K03601; EC 3.1.11.6]
- xseB (GIY83_04780): exodeoxyribonuclease VII small subunit [K03602; EC 3.1.11.6]
- recJ (GIY83_21840): single-stranded-DNA-specific exonuclease [K07462; EC 3.1.-.-]

The pathway described above: Mismatch repair - Flavobacterium sp. SLB02
KEGG pathway flz03430
Class: Genetic Information Processing > Replication and repair
